One subsystem of E. coli iJR904 (bioasp/meneco-pp), a genome-scale metabolic model of an organism or community that the file does not name: 11 reactions.
The model file names no subsystems; reactions are grouped by the subsystem or pathway that their identifiers have in BiGG, VMH, KEGG or MetaCyc, so a group may be only a fragment of its pathway.

reaction | equation | compartment | EC | gene rule | PMID
Glucose 6-phosphate dehydrogenase | D-Glucose 6-phosphate + NADP+ <=> H+ + NADPH + 6-phospho-D-glucono-1,5-lactone | cytosol | 1.1.1.363, 1.1.1.49 | - | -
6-phosphogluconolactonase | 6-phospho-D-glucono-1,5-lactone + H2O => H+ + 6-Phospho-D-gluconate | cytosol | 3.1.1.31 | - | -
6-phosphogluconate dehydratase | 6-Phospho-D-gluconate => 2-Dehydro-3-deoxy-D-gluconate 6-phosphate + H2O | cytosol | 4.2.1.12 | - | -
2-dehydro-3-deoxy-phosphogluconate aldolase | 2-Dehydro-3-deoxy-D-gluconate 6-phosphate => Pyruvate + Glyceraldehyde 3-phosphate | cytosol | 4.1.2.14, 4.1.2.55 | - | -
Transaldolase | Glyceraldehyde 3-phosphate + Sedoheptulose 7-phosphate <=> D-Fructose 6-phosphate + D-Erythrose 4-phosphate | cytosol | 2.2.1.2 | - | -
Sedoheptulose 1,7-bisphosphate D-glyceraldehyde-3-phosphate-lyase | Sedoheptulose 1,7-bisphosphate <=> D-Erythrose 4-phosphate + Dihydroxyacetone phosphate | cytosol | 4.1.2, 4.1.2.13 | - | -
Transketolase | D-Erythrose 4-phosphate + xu5p-D <=> D-Fructose 6-phosphate + Glyceraldehyde 3-phosphate | cytosol | 2.2.1.1 | - | -
Transketolase | Alpha-D-Ribose 5-phosphate + xu5p-D <=> Sedoheptulose 7-phosphate + Glyceraldehyde 3-phosphate | cytosol | 2.2.1.1 | - | -
Phosphofructokinase (s7p) | ATP C10H12N5O13P3 + Sedoheptulose 7-phosphate => ADP C10H12N5O10P2 + H+ + Sedoheptulose 1,7-bisphosphate | cytosol | 2.7.1, 2.7.1.11 | - | -
Phosphogluconate dehydrogenase | 6-Phospho-D-gluconate + NADP+ => CO2 + NADPH + ru5p-D | cytosol | 1.1.1.351, 1.1.1.44 | - | -
Ribulose 5-phosphate 3-epimerase | ru5p-D <=> xu5p-D | cytosol | 5.1.3.1 | - | -

Subsystem: Pentose phosphate pathway